One subsystem of Rectum.out.p_ctg.gfa.seq.fa.len.linear.fa.bin.313 (ParkinsonLab/ChickenGIT_modeling), a genome-scale metabolic model of an organism or community that the file does not name: 21 reactions and 3 genes.

reaction | equation | compartment | EC | gene rule | PMID
ATP:2'-deoxy-5-hydroxymethylcytidine-5'-diphosphate phosphotransferase | ATP + 2'-Deoxy-5-hydroxymethylcytidine-5'-diphosphate <=> ADP + 2'-Deoxy-5-hydroxymethylcytidine-5'-triphosphate | cytosol | 2.7.4.6 | - | -
ATP:UDP phosphotransferase | ATP + UDP <=> ADP + UTP | cytosol | 2.7.4.6 | - | -
Anaerobic Uridine desoxribonucleotide-triphosphate reductase | H+ + UTP + Formate => H2O + CO2 + dUTP | cytosol | 1.1.98.6 | Rectum_out_p_ctg_gfa_seq_fa_len_linear_f_407432_409762 | -
ATP:dUDP phosphotransferase | ATP + dUDP <=> ADP + dUTP | cytosol | 2.7.4.6 | - | -
ATP:GDP phosphotransferase | ATP + GDP <=> ADP + GTP | cytosol | 2.7.4.6 | - | -
ATP:nucleoside-diphosphate phosphotransferase | ATP + NDP <=> ADP + NTP | cytosol | 2.7.4.6 | - | -
ATP:CDP phosphotransferase | ATP + CDP <=> ADP + CTP | cytosol | 2.7.4.6 | - | -
Anaerobic Cytosine desoxribonucleotide-triphosphate reductase | H+ + Formate + CTP => H2O + CO2 + dCTP | cytosol | 1.1.98.6 | Rectum_out_p_ctg_gfa_seq_fa_len_linear_f_407432_409762 | -
ATP:dCDP phosphotransferase | ATP + dCDP <=> ADP + dCTP | cytosol | 2.7.4.6 | - | -
ATP:IDP phosphotransferase | ATP + IDP <=> ADP + ITP | cytosol | 2.7.4.6 | - | -
ATP:dTDP phosphotransferase | ATP + dTDP <=> ADP + TTP | cytosol | 2.7.4.6 | - | -
ATP:dIDP phosphotransferase | ATP + dIDP <=> ADP + dITP | cytosol | 2.7.4.6 | - | -
Anaerobic Adenosine desoxribonucleotide-triphosphate reductase | ATP + H+ + Formate => H2O + CO2 + dATP | cytosol | 1.1.98.6 | Rectum_out_p_ctg_gfa_seq_fa_len_linear_f_407432_409762 | -
ATP:dADP phosphotransferase | ATP + dADP <=> ADP + dATP | cytosol | 2.7.4.6 | - | -
Anaerobic Guanine desoxribonucleotide-triphosphate reductase | H+ + Formate + GTP => H2O + CO2 + dGTP | cytosol | 1.1.98.6 | Rectum_out_p_ctg_gfa_seq_fa_len_linear_f_407432_409762 | -
ATP:dGDP phosphotransferase | ATP + dGDP <=> ADP + dGTP | cytosol | 2.7.4.6 | - | -
2'-Deoxyadenosine 5'-diphosphate:oxidized-thioredoxin 2'-oxidoreductase | ADP + trdrd => H2O + dADP + trdox | cytosol | 1.17.4.1 | Rectum_out_p_ctg_gfa_seq_fa_len_linear_f_814744_816708 and Rectum_out_p_ctg_gfa_seq_fa_len_linear_f_816737_817768 | -
2'-Deoxyribonucleoside diphosphate:oxidized-thioredoxin 2'-oxidoreductase | H2O + trdox + 2'-Deoxyribonucleoside diphosphate <=> trdrd + Ribonucleoside diphosphate | cytosol | 1.17.4.1 | Rectum_out_p_ctg_gfa_seq_fa_len_linear_f_814744_816708 and Rectum_out_p_ctg_gfa_seq_fa_len_linear_f_816737_817768 | -
2'-Deoxyguanosine 5'-diphosphate:oxidized-thioredoxin 2'-oxidoreductase | GDP + trdrd => H2O + dGDP + trdox | cytosol | 1.17.4.1 | Rectum_out_p_ctg_gfa_seq_fa_len_linear_f_814744_816708 and Rectum_out_p_ctg_gfa_seq_fa_len_linear_f_816737_817768 | -
2'-Deoxyuridine 5'-diphosphate:oxidized-thioredoxin 2'-oxidoreductase | UDP + trdrd => H2O + dUDP + trdox | cytosol | 1.17.4.1 | Rectum_out_p_ctg_gfa_seq_fa_len_linear_f_814744_816708 and Rectum_out_p_ctg_gfa_seq_fa_len_linear_f_816737_817768 | -
2'-Deoxycytidine diphosphate:oxidized-thioredoxin 2'-oxidoreductase | CDP + trdrd => H2O + dCDP + trdox | cytosol | 1.17.4.1 | Rectum_out_p_ctg_gfa_seq_fa_len_linear_f_814744_816708 and Rectum_out_p_ctg_gfa_seq_fa_len_linear_f_816737_817768 | -

Subsystem: guanosine deoxyribonucleotides de novo biosynthesis II